Path2Models BMID000000141449: Steroid degradation
Organism: Thioalkalivibrio sp. (strain HL-EbGR7)
10 reactions and 1 gene.
The model assigns no subsystems; reactions are grouped by the KEGG pathway of their KEGG reaction, so a group may be only a fragment of its pathway. Arrows are two-way because the pipeline did not curate directions.

- 5alpha-androstane-3,17-dione + an oxidized electron acceptor <-> androstenedione + AH2 in the intracellular. 3-Oxo-5alpha-steroid:(acceptor) delta4-oxidoreductase (EC 1.3.99.5), no gene assigned.
- androstenedione + an oxidized electron acceptor <-> AH2 + androsta-1,4-diene-3,17-dione in the intracellular. androstenedione:acceptor Delta1-oxidoreductase (EC 1.3.99.4), no gene assigned.
- H2O + 9alpha-hydroxyandrosta-1,4-diene-3,17-dione + NAD(+) <-> H(+) + NADH(2-) + androsta-1,4-diene-3,17-dione + dioxygen in the intracellular. androsta-1,4-diene-3,17-dione,NADH:oxygen oxidoreductase (9alpha-hydroxylating) (EC 1.14.13.142), no gene assigned.
- H2O + 3-oxocholest-4-en-26-ol + NAD(+) <-> H(+) + NADH(2-) + dioxygen + cholest-4-en-3-one in the intracellular. cholest-4-en-3-one,NADH:oxygen oxidoreductase (26-hydroxylating) (EC 1.14.13.141), no gene assigned.
- H(+) + NADH(2-) + 5-androstene-3,17-dione <-> dehydroepiandrosterone + NAD(+) in the intracellular. dehydroepiandrosterone:NAD+ oxidoreductase (EC 1.1.1.145, 1.1.1.51), encoded by MetaCyc_GH5B_24_MONOMER.
- H(+) + 3-Hydroxy-5,9,17-trioxo-4,5:9,10-disecoandrosta-1(10),2-dien-4-oate <-> 3,4-dihydroxy-9,10-secoandrosta-1,3,5(10)-triene-9,17-dione + dioxygen in the intracellular. 3,4-Dihydroxy-9,10-secoandrosta-1,3,5(10)-triene-9,17-dione:oxygen 4,5-oxidoreductase (decyclizing) (EC 1.13.11.25), no gene assigned.
- H(+) + H2O + 3,4-dihydroxy-9,10-secoandrosta-1,3,5(10)-triene-9,17-dione + flavin mononucleotide <-> FMNH2 + dioxygen + 3-hydroxy-9,10-secoandrosta-1,3,5(10)-triene-9,17-dione in the intracellular. 3-hydroxy-9,10-secoandrosta-1,3,5(10)-triene-9,17-dione,FMNH2:oxygen oxidoreductase (EC 1.14.14.12), no gene assigned.
- 3-hydroxy-9,10-secoandrosta-1,3,5(10)-triene-9,17-dione <-> 9alpha-hydroxyandrosta-1,4-diene-3,17-dione in the intracellular. R09885, no gene assigned.
- H(+) + androstenedione + NADPH <-> testosterone + NADP(+) in the intracellular. Testosterone:NADP+ 17-oxidoreductase (EC 1.1.1.239, 1.1.1.51, 1.1.1.62, 1.1.1.63, 1.1.1.64), encoded by MetaCyc_GH5B_24_MONOMER.
- H2O + 3-Hydroxy-5,9,17-trioxo-4,5:9,10-disecoandrosta-1(10),2-dien-4-oate <-> H(+) + 2-Hydroxy-cis-hex-2,4-dienoate + 9,17-dioxo-1,2,3,4,10,19-hexanorandrostan-5-oate in the intracellular. 4,5:9,10-diseco-3-hydroxy-5,9,17-trioxoandrosta-1(10),2-diene-4-oate hydrolase ( (2Z,4Z)-2-hydroxyhexa-2,4-dienoate-forming) (EC 3.7.1.17), no gene assigned.